Cardiolipin Biosynthesis CL(8:0/12:0/i-14:0/i-22:0) (SMP0668391)

Organism: Rattus norvegicus
Category: Metabolite Pathway / Metabolic
Propagated by homology from SMP0227393

Description
Cardiolipin (CL) is an important component of the inner mitochondrial membrane where it constitutes about 20% of the total lipid composition. It is essential for the optimal function of numerous enzymes that are involved in mitochondrial energy metabolism (Wikipedia). Cardiolipin biosynthesis occurs mainly in the mitochondria, but there also exists an alternative synthesis route for CDP-diacylglycerol that takes place in the endoplasmic reticulum. This second route may supplement this pathway. All membrane-localized enzymes are coloured dark green in the image. First, dihydroxyacetone phosphate (or glycerone phosphate) from glycolysis is used by the cytosolic enzyme glycerol-3-phosphate dehydrogenase [NAD(+)] to synthesize sn-glycerol 3-phosphate. Second, the mitochondrial outer membrane enzyme glycerol-3-phosphate acyltransferase esterifies an acyl-group to the sn-1 position of sn-glycerol 3-phosphate to form 1-acyl-sn-glycerol 3-phosphate (lysophosphatidic acid or LPA). Third, the enzyme 1-acyl-sn-glycerol-3-phosphate acyltransferase converts LPA into phosphatidic acid (PA or 1,2-diacyl-sn-glycerol 3-phosphate) by esterifying an acyl-group to the sn-2 position of the glycerol backbone. PA is then transferred to the inner mitochondrial membrane to continue cardiolipin synthesis. Fourth, magnesium-dependent phosphatidate cytidylyltransferase catalyzes the conversion of PA into CDP-diacylglycerol. Fifth, CDP-diacylglycerol--glycerol-3-phosphate 3-phosphatidyltransferase synthesizes phosphatidylglycerophosphate (PGP). Sixth, phosphatidylglycerophosphatase and protein-tyrosine phosphatase dephosphorylates PGP to form phosphatidylglycerol (PG). Last, cardiolipin synthase catalyzes the synthesis of cardiolipin by transferring a phosphatidyl group from a second CDP-diacylglycerol to PG. It requires a divalent metal cation cofactor.

References
PMID 15057822, PMID 22673903, PMID 15489334, PMID 15632090